386585.154 (emmamglass/ProbioticsAndWomensHealth): Fatty acid elongation
Organism: Escherichia coli O157:H7 str. Sakai
19 reactions and 7 genes.
The model file names no subsystems; reactions are grouped by the subsystem or pathway that their identifiers have in BiGG, VMH, KEGG or MetaCyc, so a group may be only a fragment of its pathway.
The model names genes by KEGG entries, such as ece:Z3604. These are probably homologs, not this organism's own genes.

1. Enoyl-Coa Hydratase (C10:0) (rxn34730_c), EC 4.2.1.17, 4.2.1.74
   (S)-Hydroxydecanoyl-CoA <-> (2E)-Decenoyl-CoA + H2O  (cytosol)
   Genes: ece:Z3604 or dex:HWD60_13890 or ecs:ECs4774

2. 3-Hydroxyacyl-Coa Dehydrogenase (C12:0) (rxn34737_c), EC 1.1.1.211, 1.1.1.35
   3-Oxododecanoyl-CoA + NADH + H+ <-> (S)-3-Hydroxydodecanoyl-CoA + NAD  (cytosol)
   Genes: ece:Z3604 or ecs:ECs4774

3. Enoyl-Coa Hydratase (C12:0) (rxn34731_c), EC 4.2.1.17, 4.2.1.74
   (S)-3-Hydroxydodecanoyl-CoA <-> (2E)-Dodecenoyl-CoA + H2O  (cytosol)
   Genes: ece:Z3604 or dex:HWD60_13890 or ecs:ECs4774

4. 3-Hydroxyacyl-Coa Dehydrogenase (C14:0) (rxn34738_c), EC 1.1.1.211, 1.1.1.35
   3-Oxotetradecanoyl-CoA + NADH + H+ <-> (S)-3-Hydroxytetradecanoyl-CoA + NAD  (cytosol)
   Genes: ece:Z3604 or ecs:ECs4774

5. Enoyl-Coa Hydratase (C14:0) (rxn34732_c), EC 4.2.1.17, 4.2.1.74
   (S)-3-Hydroxytetradecanoyl-CoA <-> (2E)-Tetradecenoyl-CoA + H2O  (cytosol)
   Genes: ece:Z3604 or dex:HWD60_13890 or ecs:ECs4774

6. 3-Hydroxyacyl-Coa Dehydrogenase (C16:0) (rxn34739_c), EC 1.1.1.211, 1.1.1.35
   3-Oxopalmitoyl-CoA + NADH + H+ <-> (S)-3-Hydroxyhexadecanoyl-CoA + NAD  (cytosol)
   Genes: ece:Z3604 or ecs:ECs4774

7. Enoyl-Coa Hydratase (C16:0) (rxn34733_c), EC 4.2.1.17, 4.2.1.74
   (S)-3-Hydroxyhexadecanoyl-CoA <-> (2E)-Hexadecenoyl-CoA + H2O  (cytosol)
   Genes: ece:Z3604 or dex:HWD60_13890 or ecs:ECs4774

8. (3S)-3-Hydroxyacyl-CoA hydro-lyase (rxn06216_c), EC 4.2.1.-, 4.2.1.134, 4.2.1.17
   (S)-3-Hydroxyacyl-CoA <-> trans-2-Enoyl-CoA + H2O  (cytosol)
   Genes: dex:HWD60_13890

9. 3-ketoacyl-CoA thiolase (rxn19982_c), EC 2.3.1.16
   CoA + 3-Oxododecanoyl-CoA <-> Decanoyl-CoA + Acetyl-CoA  (cytosol)
   Genes: ece:Z5366 or ece:Z3605

10. Acetyl-Coa C-Acyltransferase, Putative / 3-Ketoacyl-Coa Thiolase, Putative (rxn19980_c), EC 2.3.1.16, 2.3.1.9
   Acetyl-CoA + Butyryl-CoA <-> CoA + 3-Oxohexanoyl-CoA  (cytosol)
   Genes: ecs:ECs3701 or ece:Z5366 or ece:Z3605

11. 3-Hydroxyacyl-Coa Dehydrogenase (C6:0) (rxn34734_c), EC 1.1.1.211, 1.1.1.35
   3-Oxohexanoyl-CoA + NADH + H+ <-> NAD + (S)-Hydroxyhexanoyl-CoA  (cytosol)
   Genes: ece:Z3604 or ecs:ECs4774

12. Enoyl-Coa Hydratase (C6:0) (rxn34728_c), EC 4.2.1.-, 4.2.1.17, 4.2.1.74
   (S)-Hydroxyhexanoyl-CoA <-> (2E)-Hexenoyl-CoA + H2O  (cytosol)
   Genes: ece:Z3604 or dex:HWD60_13890 or ecs:ECs4774

13. 3-ketoacyl-CoA thiolase (rxn19979_c), EC 2.3.1.155, 2.3.1.16
   CoA + 3-Oxopalmitoyl-CoA <-> Myristoyl-CoA + Acetyl-CoA  (cytosol)
   Genes: ece:Z5366 or ece:Z3605

14. Acetyl-Coa C-Acyltransferase, Putative / 3-Ketoacyl-Coa Thiolase, Putative (rxn19989_c), EC 2.3.1.16
   Acetyl-CoA + Hexanoyl-CoA <-> CoA + 3-Oxooctanoyl-CoA  (cytosol)
   Genes: ece:Z5366 or ece:Z3605

15. 3-Hydroxyacyl-Coa Dehydrogenase (C8:0) (rxn34735_c), EC 1.1.1.211, 1.1.1.35
   3-Oxooctanoyl-CoA + NADH + H+ <-> (S)-Hydroxyoctanoyl-CoA + NAD  (cytosol)
   Genes: ece:Z3604 or ecs:ECs4774

16. Enoyl-Coa Hydratase (C8:0) (rxn34729_c), EC 4.2.1.17, 4.2.1.74
   (S)-Hydroxyoctanoyl-CoA <-> (2E)-Octenoyl-CoA + H2O  (cytosol)
   Genes: ece:Z3604 or dex:HWD60_13890 or ecs:ECs4774

17. 3-ketoacyl-CoA thiolase (rxn19986_c), EC 2.3.1.16
   CoA + 3-Oxotetradecanoyl-CoA <-> Lauroyl-CoA + Acetyl-CoA  (cytosol)
   Genes: ece:Z5366 or ece:Z3605

18. 3-ketoacyl-CoA thiolase (rxn19988_c), EC 2.3.1.16
   3-Oxodecanoyl-CoA + CoA <-> Octanoyl-CoA + Acetyl-CoA  (cytosol)
   Genes: ece:Z5366 or ece:Z3605

19. Palmitoyl-Coa Deacylase (rxn20503_c), EC 3.1.2.2, 3.1.2.22
   H2O + Palmitoyl-CoA -> CoA + H+ + Palmitate  (cytosol)
   Genes: mic:Mic7113_1996